di-trans,poly-cis-undecaprenyl phosphate biosynthesis in an organism or community that the file does not name
Subsystem of GCA_000018045.1 (dienerlab/2026_strain_course), a genome-scale metabolic model of an organism or community that the file does not name. It holds 10 reactions and 5 genes.

reaction | equation | compartment | EC | gene rule | PMID
(2E,6E)-farnesyl-diphosphate:isopentenyl-diphosphate cistransferase (adding 8 isopentenyl units) | 7 Isopentenyldiphosphate + trans,trans,cis-Geranylgeranyl diphosphate => 7 PPi + 7 H+ + Bactoprenyl diphosphate | cytosol | 2.5.1.31 | CP000822_1_2653 | -
Undecaprenyl-diphosphate phosphohydrolase | H2O + Bactoprenyl diphosphate => Phosphate + 2 H+ + Undecaprenylphosphate | cytosol | 3.6.1.27 | CP000822_1_1135 or CP000822_1_1875 or CP000822_1_3698 or CP000822_1_504 | -
Undecaprenyl diphosphate synthase | 8 Isopentenyldiphosphate + Farnesyldiphosphate => 8 PPi + 8 H+ + Bactoprenyl diphosphate | cytosol | 2.5.1.31 | CP000822_1_2653 | -
trans,trans,cis-geranylgeranyl-diphosphate:isopentenyl-diphosphate | H+ + Isopentenyldiphosphate + trans,trans,cis-Geranylgeranyl diphosphate => PPi + ditrans,dicis-Pentaprenyl diphosphate | cytosol | 2.5.1.31 | CP000822_1_2653 | -
ditrans,dicis-pentaprenyl-diphosphate:isopentenyl-diphosphate | Isopentenyldiphosphate + ditrans,dicis-Pentaprenyl diphosphate => PPi + H+ + ditrans,tricis-Hexaprenyl diphosphate | cytosol | 2.5.1.31 | CP000822_1_2653 | -
ditrans,tricis-hexaprenyl-diphosphate:isopentenyl-diphosphate | Isopentenyldiphosphate + ditrans,tricis-Hexaprenyl diphosphate => PPi + H+ + ditrans,tetracis-Heptaprenyl diphosphate | cytosol | 2.5.1.31 | CP000822_1_2653 | -
ditrans,tetracis-heptaprenyl-diphosphate:isopentenyl-diphosphate | Isopentenyldiphosphate + ditrans,tetracis-Heptaprenyl diphosphate => PPi + H+ + ditrans,pentacis-Octaprenyl diphosphate | cytosol | 2.5.1.31 | CP000822_1_2653 | -
ditrans,pentacis-octaprenyl-diphosphate:isopentenyl-diphosphate | Isopentenyldiphosphate + ditrans,pentacis-Octaprenyl diphosphate => PPi + H+ + ditrans,hexacis-Nonaprenyl diphosphate | cytosol | 2.5.1.31 | CP000822_1_2653 | -
ditrans,hexacis-nonaprenyl-diphosphate:isopentenyl-diphosphate | Isopentenyldiphosphate + ditrans,hexacis-Nonaprenyl diphosphate => PPi + 3 H+ + all trans Decaprenyl diphosphate | cytosol | 2.5.1.31 | CP000822_1_2653 | -
Di-trans-poly-cis-decaprenylcistransferase | Isopentenyldiphosphate + all trans Decaprenyl diphosphate => PPi + H+ + Bactoprenyl diphosphate | cytosol | 2.5.1.31 | CP000822_1_2653 | -